Reactions with no subsystem in an organism or community that the file does not name (part 1 of 2)
Subsystem of PlantCoreMetabolism v2.0.0 (cropsinsilico/tissue-specific-FBA-models), a genome-scale metabolic model of an organism or community that the file does not name. It holds 466 reactions.

1. H2O_xc
   H2O [peroxisome] <=> H2O [cytoplasm]

2. L-ASCORBATE-PEROXIDASE-RXN:L-ascorbate peroxidase (L_ASCORBATE_PEROXIDASE_RXN_m), EC 1.11.1.11
   L-Ascorbate + HYDROGEN-PEROXIDE => L-DEHYDRO-ASCORBATE + 2 H2O  (mitochondrion)

3. Starch_biomass
   STARCH [plastid] => Starch [biomass]

4. H_pc
   H+ [plastid] <=> H+ [cytoplasm]

5. H_mc
   H+ [cytoplasm] => H+ [mitochondrion]

6. 2-METHYL-3-HYDROXY-BUTYRYL-COA_mc (2_METHYL_3_HYDROXY_BUTYRYL_COA_mc)
   2-METHYL-3-HYDROXY-BUTYRYL-COA (2_METHYL_3_HYDROXY_BUTYRYL_COA_m) <=> 2-METHYL-3-HYDROXY-BUTYRYL-COA (2_METHYL_3_HYDROXY_BUTYRYL_COA_c)  (mitochondrion)

7. 2-METHYL-3-HYDROXY-BUTYRYL-COA_xc (2_METHYL_3_HYDROXY_BUTYRYL_COA_xc)
   2-METHYL-3-HYDROXY-BUTYRYL-COA (2_METHYL_3_HYDROXY_BUTYRYL_COA_x) <=> 2-METHYL-3-HYDROXY-BUTYRYL-COA (2_METHYL_3_HYDROXY_BUTYRYL_COA_c)  (mitochondrion)

8. 5_METHYL_THF_pc
   5-METHYL-THF [plastid] <=> 5-METHYL-THF [cytoplasm]

9. WATER_vc
   H2O [vacuole] <=> H2O [cytoplasm]

10. RXN-9652:3-oxoacyl-[acyl-carrier protein] synthase (RXN_9652_p), EC 2.3.1.41
   H+ + Decanoyl_ACPs + MALONYL-COA => CARBON-DIOXIDE + 3 oxo dodecanoyl ACPs + CO-A  (plastid)

11. CO2_pc
   CARBON-DIOXIDE [plastid] <=> CARBON-DIOXIDE [cytoplasm]

12. CO2_xc
   CARBON-DIOXIDE [peroxisome] <=> CARBON-DIOXIDE [cytoplasm]

13. CO2_ec
   CARBON-DIOXIDE [extracellular] <=> CARBON-DIOXIDE [cytoplasm]

14. CO2_mc
   CARBON-DIOXIDE [mitochondrion] <=> CARBON-DIOXIDE [cytoplasm]

15. RXN-9623: (RXN_9623_p)
   3.45 H+ + 0.9 ATP + 0.1 aATP + Fatty-Acids + CO-A => AMP + 0.45 bPPI + 0.55 PPi + Long-Chain-Acyl-CoAs  (plastid)

16. INORGPYROPHOSPHAT-RXN:Inorganic pyrophosphatase (INORGPYROPHOSPHAT_RXN_p), EC 3.6.1.1
   H2O + 0.55 PPi + 0.45 bPPI => 0.55 H+ + 2 Pi  (plastid)

17. COA_pc
   CO-A [plastid] <=> CO-A [cytoplasm]

18. PROPIONYL-COA_mc (PROPIONYL_COA_mc)
   PROPIONYL-COA [mitochondrion] + CO-A [cytoplasm] <=> PROPIONYL-COA [cytoplasm] + CO-A [mitochondrion]

19. GLUTACONYL_COA_mc
   CO-A [cytoplasm] + GLUTACONYL-COA [mitochondrion] <=> GLUTACONYL-COA [cytoplasm] + CO-A [mitochondrion]

20. 1.2.1.25-RXN (1.2.1.25_RXN_m)
   CO-A + NAD + 2-KETO-ISOVALERATE => ISOBUTYRYL-COA + NADH + CARBON-DIOXIDE  (mitochondrion)

21. ISOBUTYRYL-COA_mc (ISOBUTYRYL_COA_mc)
   ISOBUTYRYL-COA [mitochondrion] <=> ISOBUTYRYL-COA [cytoplasm]

22. ISOBUTYRYL-COA_xc (ISOBUTYRYL_COA_xc)
   ISOBUTYRYL-COA [peroxisome] <=> ISOBUTYRYL-COA [cytoplasm]

23. RXN-11213 (RXN_11213_m)
   CO-A + CH3-MALONATE-S-ALD + H2O + NAD => H2CO3 + PROPIONYL-COA + NADH + H+  (mitochondrion)

24. RXN-9958 (RXN_9958_NAD_m)
   CO-A + NAD + MALONATE-S-ALD => ACETYL-COA + CARBON-DIOXIDE + NADH  (mitochondrion)

25. ACETYL-COA-ACETYLTRANSFER-RXN (ACETYL_COA_ACETYLTRANSFER_RXN_m), EC 2.3.1.9
   2 ACETYL-COA <=> CO-A + ACETOACETYL-COA  (mitochondrion)

26. ACETOACETATE COA LIGASE RXN (ACETOACETATE_COA_LIGASE_RXN_m)
   0.9 ATP + 0.1 aATP + CO-A + 3-KETOBUTYRATE => 0.55 PPi + 0.45 PPI + AMP + ACETOACETYL-COA  (mitochondrion)

27. COA_mc
   CO-A [mitochondrion] <=> CO-A [cytoplasm]

28. GLUTACONYL_COA_xc
   CO-A [cytoplasm] + GLUTACONYL-COA [peroxisome] <=> GLUTACONYL-COA [cytoplasm] + CO-A [peroxisome]

29. Beta-Oxidation (Beta_Oxidation_x)
   7 H2O + 8 CO-A + 0.35 aATP + Palmitate + 7 OXYGEN-MOLECULE + 7 NAD + 0.65 ATP => 0.65 PPi + 0.35 aPPI + 7 NADH + AMP + 7 HYDROGEN-PEROXIDE + 8 ACETYL-COA + 7 H+  (peroxisome)

30. INORGPYROPHOSPHAT-RXN:Inorganic pyrophosphatase (INORGPYROPHOSPHAT_RXN_x), EC 3.6.1.1
   H2O + 0.35 aPPI + 0.65 PPi => 0.75 H+ + 1.4 Pi + 0.6 aPi  (peroxisome)

31. Pi_xc
   0.7 Pi [peroxisome] + 0.3 aPi [peroxisome] + 0.3 H+ [cytoplasm] <=> 0.3 aPi [cytoplasm] + 0.7 Pi [cytoplasm] + 0.3 H+ [peroxisome]

32. MAL_Pi_mc
   L-Malate [mitochondrion] + 0.7 Pi [cytoplasm] + 0.3 aPi [cytoplasm] <=> L-Malate [cytoplasm] + 0.3 H+ [cytoplasm] + Pi [mitochondrion]

33. MAL_ISOCITRATE_mc
   H+ [cytoplasm] + THREO-DS-ISO-CITRATE [cytoplasm] + L-Malate [mitochondrion] <=> L-Malate [cytoplasm] + H+ [mitochondrion] + THREO-DS-ISO-CITRATE [mitochondrion]

34. sMAL_biomass
   L-Malate [cytoplasm] => sMAL [biomass]

35. MAL_SUC_mc
   L-Malate [mitochondrion] + Succinate [cytoplasm] <=> L-Malate [cytoplasm] + Succinate [mitochondrion]

36. GLT_MAL_pc
   L-Malate [cytoplasm] + L-Glutamate [plastid] <=> L-Glutamate [cytoplasm] + L-Malate [plastid]

37. GLT_xc
   L-Glutamate [peroxisome] <=> L-Glutamate [cytoplasm]

38. sGLU_biomass
   L-Glutamate [cytoplasm] => sGLU [biomass]

39. PRO_GLU_mc
   L-Proline [mitochondrion] + L-Glutamate [cytoplasm] <=> L-Proline [cytoplasm] + L-Glutamate [mitochondrion]

40. L_ASPARTATE_GLU_mc
   L-Glutamate [cytoplasm] + L-ASPARTATE [mitochondrion] <=> L-Glutamate [mitochondrion] + L-ASPARTATE [cytoplasm]

41. CYSTEINE-AMINOTRANSFERASE-RXN (CYSTEINE_AMINOTRANSFERASE_RXN_m)
   2-KETOGLUTARATE + 0.08 CYS + 0.08 H+ + 0.92 L-Cysteine <=> 3-MERCAPTO-PYRUVATE + L-Glutamate  (mitochondrion)

42. MercaptoPyruvateSulfurtransferase_m
   0.02 H+ + GSH + 3-MERCAPTO-PYRUVATE => 0.05 CPD-11281 + Pyruvate + 0.03 CPD-11281 + 0.92 CPD-11281  (mitochondrion)

43. RXN-13161 (RXN_13161_m)
   0.03 CPD-11281 + 0.05 CPD-11281 + 0.92 CPD-11281 + OXYGEN-MOLECULE + H2O => GSH + 0.83 Sulfite + 0.17 aSO3 + 1.85 H+  (mitochondrion)

44. PYRUVATE_PROTON_mc
   Pyruvate [mitochondrion] + H+ [mitochondrion] <=> H+ [cytoplasm] + Pyruvate [cytoplasm]

45. PYRUVATE_pc
   Pyruvate [plastid] <=> Pyruvate [cytoplasm]

46. GLN_GLU_mc
   L-Glutamine [mitochondrion] + L-Glutamate [cytoplasm] <=> L-Glutamine [cytoplasm] + L-Glutamate [mitochondrion]

47. Phloem output (Phloem_output_tx)
   0.0060198 L-ASPARTATE [cytoplasm] + 0.0124356 L-Glutamate [cytoplasm] + 0.732673 sSUCROSE [biomass] + 0.00041867 L-Tryptophan [cytoplasm] + 0.00388119 L-ALPHA-ALANINE [cytoplasm] + 0.00174257 L-Isoleucine [cytoplasm] + 0.00277228 L-Valine [cytoplasm] + 0.0240792 L-Glutamine [cytoplasm] + 0.0693069 beta-D-Glucose [cytoplasm] + 0.00150495 L-Asparagine [cytoplasm] + 0.00041867 L-Cysteine [cytoplasm] + 0.0792079 FRU [cytoplasm] + 0.00041867 L-Histidine [cytoplasm] + 0.000712871 Glycine [cytoplasm] + 0.00205941 L-Leucine [cytoplasm] + 0.00570297 L-Phenylalanine [cytoplasm] + 0.00689109 L-Threonine [cytoplasm] + 0.0039604 L-Serine [cytoplasm] + 0.00229703 4-AMINO-BUTYRATE [cytoplasm] + 0.00041867 L-Tyrosine [cytoplasm] + 0.00041867 L-Arginine [cytoplasm] + 0.00041867 L-Methionine [cytoplasm] + 0.960396 H+ [extracellular] + 0.00041867 L-Proline [cytoplasm] + 0.00221782 L-Lysine [cytoplasm] => 0.960396 H+ [cytoplasm]

48. GLN_GLU_pc
   L-Glutamate [cytoplasm] + L-Glutamine [plastid] <=> L-Glutamine [cytoplasm] + L-Glutamate [plastid]

49. sGLN_biomass
   L-Glutamine [cytoplasm] => sGLN [biomass]

50. GLN_PROTON_vc
   H+ [vacuole] + L-Glutamine [cytoplasm] => L-Glutamine [vacuole] + H+ [cytoplasm]

51. GLN_PROTON_rev_vc
   H+ [vacuole] + L-Glutamine [vacuole] => L-Glutamine [cytoplasm] + H+ [cytoplasm]

52. GLN_xylem_export
   L-Glutamine [cytoplasm] => L-Glutamine [xy]

53. L_ASPARTATE_xc
   L-ASPARTATE [peroxisome] <=> L-ASPARTATE [cytoplasm]

54. sASP_biomass
   L-ASPARTATE [cytoplasm] => sASP [biomass]

55. L_ASPARTATE_pc
   L-ASPARTATE [plastid] <=> L-ASPARTATE [cytoplasm]

56. L_ASPARTATE_PROTON_vc
   H+ [vacuole] + L-ASPARTATE [cytoplasm] => L-ASPARTATE [vacuole] + H+ [cytoplasm]

57. L_ASPARTATE_PROTON_rev_vc
   L-ASPARTATE [vacuole] + H+ [vacuole] => L-ASPARTATE [cytoplasm] + H+ [cytoplasm]

58. L_ASPARTATE_xylem_export
   L-ASPARTATE [cytoplasm] => L-ASPARTATE [xy]

59. PRO_PROTON_vc
   L-Proline [cytoplasm] + H+ [vacuole] => L-Proline [vacuole] + H+ [cytoplasm]

60. PRO_PROTON_rev_vc
   L-Proline [vacuole] + H+ [vacuole] => L-Proline [cytoplasm] + H+ [cytoplasm]

61. PRO_mc
   L-Proline [mitochondrion] <=> L-Proline [cytoplasm]

62. sPRO_biomass
   L-Proline [cytoplasm] => sPRO [biomass]

63. GLT_PROTON_vc
   L-Glutamate [cytoplasm] + H+ [vacuole] => L-Glutamate [vacuole] + H+ [cytoplasm]

64. GLT_PROTON_rev_vc
   L-Glutamate [vacuole] + H+ [vacuole] => L-Glutamate [cytoplasm] + H+ [cytoplasm]

65. GLT_xylem_export
   L-Glutamate [cytoplasm] => L-Glutamate [xy]

66. OAA_MAL_pc
   L-Malate [cytoplasm] + OXALACETIC_ACID [plastid] <=> L-Malate [plastid] + OXALACETIC_ACID [cytoplasm]

67. 2KG_MAL_pc
   L-Malate [cytoplasm] + 2-KETOGLUTARATE [plastid] <=> 2-KETOGLUTARATE [cytoplasm] + L-Malate [plastid]

68. 2KG_OAA_mc
   OXALACETIC_ACID [cytoplasm] + 2-KETOGLUTARATE [mitochondrion] <=> 2-KETOGLUTARATE [cytoplasm] + OXALACETIC_ACID [mitochondrion]

69. 1.5.1.8-RXN (1.5.1.8_RXN_c)
   NADPH + L-Lysine + H+ + 2-KETOGLUTARATE => Saccharopine + NADP + H2O  (cytoplasm)

70. 1.5.1.9-RXN (1.5.1.9_RXN_c)
   Saccharopine + NAD + H2O => L-Glutamate + NADH + H+ + Allysine  (cytoplasm)

71. 2KG_SUC_mc
   2-KETOGLUTARATE [mitochondrion] + Succinate [cytoplasm] <=> Succinate [mitochondrion] + 2-KETOGLUTARATE [cytoplasm]

72. 2KG_ISOCITRATE_mc
   2-KETOGLUTARATE [mitochondrion] + H+ [cytoplasm] + THREO-DS-ISO-CITRATE [cytoplasm] <=> H+ [mitochondrion] + THREO-DS-ISO-CITRATE [mitochondrion] + 2-KETOGLUTARATE [cytoplasm]

73. 2KG_CIT_mc
   2-KETOGLUTARATE [mitochondrion] + H+ [cytoplasm] + Citrate [cytoplasm] <=> H+ [mitochondrion] + 2-KETOGLUTARATE [cytoplasm] + Citrate [mitochondrion]

74. 2KG_MAL_mc
   L-Malate [cytoplasm] + 2-KETOGLUTARATE [mitochondrion] <=> 2-KETOGLUTARATE [cytoplasm] + L-Malate [mitochondrion]

75. 2KG_ACONITATE_mc
   2-KETOGLUTARATE [mitochondrion] + H+ [cytoplasm] + CIS-ACONITATE [cytoplasm] <=> H+ [mitochondrion] + 2-KETOGLUTARATE [cytoplasm] + CIS-ACONITATE [mitochondrion]

76. 2_KETOGLUTARATE_xc
   2-KETOGLUTARATE [peroxisome] <=> 2-KETOGLUTARATE [cytoplasm]

77. OAA_ACONITATE_mc
   CIS-ACONITATE [cytoplasm] + H+ [cytoplasm] + OXALACETIC_ACID [mitochondrion] <=> OXALACETIC_ACID [cytoplasm] + CIS-ACONITATE [mitochondrion] + H+ [mitochondrion]

78. CIT_ACONITATE_mc
   CIS-ACONITATE [cytoplasm] + Citrate [mitochondrion] <=> Citrate [cytoplasm] + CIS-ACONITATE [mitochondrion]

79. MAL_ACONITATE_mc
   L-Malate [mitochondrion] + H+ [cytoplasm] + CIS-ACONITATE [cytoplasm] <=> L-Malate [cytoplasm] + H+ [mitochondrion] + CIS-ACONITATE [mitochondrion]

80. SUC_ACONITATE_mc
   CIS-ACONITATE [cytoplasm] + H+ [cytoplasm] + Succinate [mitochondrion] <=> H+ [mitochondrion] + Succinate [cytoplasm] + CIS-ACONITATE [mitochondrion]

81. ISOCITRATE_ACONITATE_mc
   THREO-DS-ISO-CITRATE [mitochondrion] + CIS-ACONITATE [cytoplasm] <=> THREO-DS-ISO-CITRATE [cytoplasm] + CIS-ACONITATE [mitochondrion]

82. OAA_ISOCITRATE_mc
   THREO-DS-ISO-CITRATE [cytoplasm] + H+ [cytoplasm] + OXALACETIC_ACID [mitochondrion] <=> OXALACETIC_ACID [cytoplasm] + THREO-DS-ISO-CITRATE [mitochondrion] + H+ [mitochondrion]

83. OAA_Pi_mc
   0.3 aPi [cytoplasm] + OXALACETIC_ACID [mitochondrion] + 0.7 Pi [cytoplasm] <=> OXALACETIC_ACID [cytoplasm] + 0.3 H+ [cytoplasm] + Pi [mitochondrion]

84. OAA_CIT_mc
   H+ [cytoplasm] + Citrate [cytoplasm] + OXALACETIC_ACID [mitochondrion] <=> H+ [mitochondrion] + Citrate [mitochondrion] + OXALACETIC_ACID [cytoplasm]

85. CIT_ISOCITRATE_mc
   Citrate [mitochondrion] + THREO-DS-ISO-CITRATE [cytoplasm] <=> Citrate [cytoplasm] + THREO-DS-ISO-CITRATE [mitochondrion]

86. sCIT_biomass
   Citrate [cytoplasm] => sCIT [biomass]

87. CIT_PROTON_vc
   0.5 H+ [vacuole] + Citrate [cytoplasm] => 0.5 aCIT [vacuole] + 0.5 Citrate [vacuole]

88. MAL CIT reverse vc (MAL_CIT_rev_vc)
   0.5 aCIT [vacuole] + L-Malate [cytoplasm] + 0.5 Citrate [vacuole] + 0.3 H+ [vacuole] => 0.3 aMAL [vacuole] + 0.5 H+ [cytoplasm] + Citrate [cytoplasm] + 0.7 L-Malate [vacuole]

89. CIT_xc
   Citrate [peroxisome] <=> Citrate [cytoplasm]

90. MAL_CIT_vc
   Citrate [cytoplasm] + 0.3 aMAL [vacuole] + 0.7 L-Malate [vacuole] + 0.5 H+ [vacuole] => L-Malate [cytoplasm] + 0.5 aCIT [vacuole] + 0.3 H+ [cytoplasm] + 0.5 Citrate [vacuole]

91. CIT_PROTON_rev_vc
   0.5 aCIT [vacuole] + 0.5 Citrate [vacuole] + 2.5 H+ [vacuole] => Citrate [cytoplasm] + 3 H+ [cytoplasm]

92. SUC_CIT_mc
   Citrate [cytoplasm] + H+ [cytoplasm] + Succinate [mitochondrion] <=> H+ [mitochondrion] + Succinate [cytoplasm] + Citrate [mitochondrion]

93. MAL_CIT_mc
   Citrate [cytoplasm] + L-Malate [mitochondrion] + H+ [cytoplasm] <=> L-Malate [cytoplasm] + H+ [mitochondrion] + Citrate [mitochondrion]

94. OAA_MAL_mc
   L-Malate [cytoplasm] + OXALACETIC_ACID [mitochondrion] <=> L-Malate [mitochondrion] + OXALACETIC_ACID [cytoplasm]

95. MAL_SO4_mc
   L-Malate [mitochondrion] + Sulfate [cytoplasm] <=> L-Malate [cytoplasm] + Sulfate [mitochondrion]

96. MAL_xc
   L-Malate [peroxisome] <=> L-Malate [cytoplasm]

97. MAL_PROTON_vc
   L-Malate [cytoplasm] + 0.3 H+ [vacuole] => 0.3 aMAL [vacuole] + 0.7 L-Malate [vacuole]

98. MAL_PROTON_rev_vc
   0.3 aMAL [vacuole] + 0.7 L-Malate [vacuole] + 1.7 H+ [vacuole] => L-Malate [cytoplasm] + 2 H+ [cytoplasm]

99. SUC_SO4_mc
   Succinate [mitochondrion] + Sulfate [cytoplasm] <=> Succinate [cytoplasm] + Sulfate [mitochondrion]

100. OAA_SUC_mc
   Succinate [cytoplasm] + OXALACETIC_ACID [mitochondrion] <=> OXALACETIC_ACID [cytoplasm] + Succinate [mitochondrion]

101. OAA_SO4_mc
   Sulfate [cytoplasm] + OXALACETIC_ACID [mitochondrion] <=> Sulfate [mitochondrion] + OXALACETIC_ACID [cytoplasm]

102. OAA_xc
   OXALACETIC_ACID [peroxisome] <=> OXALACETIC_ACID [cytoplasm]

103. SUC_ISOCITRATE_mc
   H+ [cytoplasm] + THREO-DS-ISO-CITRATE [cytoplasm] + Succinate [mitochondrion] <=> H+ [mitochondrion] + THREO-DS-ISO-CITRATE [mitochondrion] + Succinate [cytoplasm]

104. SUC_xc
   Succinate [peroxisome] <=> Succinate [cytoplasm]

105. SUC_Pi_mc
   0.3 aPi [cytoplasm] + 0.7 Pi [cytoplasm] + Succinate [mitochondrion] <=> 0.3 H+ [cytoplasm] + Pi [mitochondrion] + Succinate [cytoplasm]

106. SUC_FUM_mc
   Fumarate [cytoplasm] + Succinate [mitochondrion] <=> Succinate [cytoplasm] + Fumarate [mitochondrion]

107. sSUC_biomass
   Succinate [cytoplasm] => sSUC [biomass]

108. THREO_DS_ISO_CITRATE_xc
   THREO-DS-ISO-CITRATE [peroxisome] <=> THREO-DS-ISO-CITRATE [cytoplasm]

109. DHAP_Pi_pc
   DIHYDROXY-ACETONE-PHOSPHATE [plastid] + 0.3 aPi [cytoplasm] + 0.7 Pi [cytoplasm] <=> 0.3 H+ [cytoplasm] + DIHYDROXY-ACETONE-PHOSPHATE [cytoplasm] + Pi [plastid]

110. DHAP_3PGA_pc
   DIHYDROXY-ACETONE-PHOSPHATE [plastid] + 3-Phosphoglycerate [cytoplasm] <=> 3-Phosphoglycerate [plastid] + DIHYDROXY-ACETONE-PHOSPHATE [cytoplasm]

111. GAP_3PGA_pc
   3-Phosphoglycerate [cytoplasm] + Glyceraldehyde3-phosphate [plastid] <=> Glyceraldehyde3-phosphate [cytoplasm] + 3-Phosphoglycerate [plastid]

112. 3PGA_Pi_pc
   3-Phosphoglycerate [plastid] + 0.3 aPi [cytoplasm] + 0.7 Pi [cytoplasm] <=> 0.3 H+ [cytoplasm] + Pi [plastid] + 3-Phosphoglycerate [cytoplasm]

113. GAP_Pi_pc
   0.3 aPi [cytoplasm] + Glyceraldehyde3-phosphate [plastid] + 0.7 Pi [cytoplasm] <=> Glyceraldehyde3-phosphate [cytoplasm] + 0.3 H+ [cytoplasm] + Pi [plastid]

114. MANNPGUANYLTRANGDP_RXN_c
   0.3 aPi + GDP-MANNOSE + 0.7 Pi => MANNOSE-1P + 0.5 aGDP + 0.8 H+ + 0.5 GDP  (cytoplasm)

115. ATP_ADP_Pi_pc
   0.1 H+ [plastid] + 0.5 ADP [cytoplasm] + 0.1 aATP [plastid] + 0.7 Pi [cytoplasm] + 0.3 aPi [cytoplasm] + 0.9 ATP [plastid] + 0.5 aADP [cytoplasm] <=> 0.35 aATP [cytoplasm] + 0.2 aADP [plastid] + 0.45 H+ [cytoplasm] + 0.8 ADP [plastid] + 0.65 ATP [cytoplasm] + Pi [plastid]

116. ADP_pc
   0.2 aADP [plastid] + 0.5 H+ [cytoplasm] + 0.8 ADP [plastid] <=> 0.5 ADP [cytoplasm] + 0.2 H+ [plastid] + 0.5 aADP [cytoplasm]

117. ATP_ADP_mc
   0.1 aATP [mitochondrion] + 0.1 H+ [mitochondrion] + 0.5 ADP [cytoplasm] + 0.9 ATP [mitochondrion] + 0.5 aADP [cytoplasm] <=> 0.65 ATP [cytoplasm] + 0.15 H+ [cytoplasm] + 0.2 aADP [mitochondrion] + 0.8 ADP [mitochondrion] + 0.35 aATP [cytoplasm]

118. Mitochondrial_ATP_Synthase_m
   0.6 aADP [mitochondrion] + 2.4 ADP [mitochondrion] + 10 H+ [mitochondrial intermembrane space] + 3 Pi [mitochondrion] => 7.3 H+ [mitochondrion] + 0.3 aATP [mitochondrion] + 3 H2O [mitochondrion] + 2.7 ATP [mitochondrion]

119. RXN-11832 (RXN_11832_m)
   0.31 H+ + 0.1 aATP + CMP + 0.9 ATP => 0.21 CDP + 0.79 CDP + 0.2 aADP + 0.8 ADP  (mitochondrion)

120. ATP_AMP_mc
   0.9 ATP [mitochondrion] + 0.35 H+ [cytoplasm] + 0.1 aATP [mitochondrion] + AMP [cytoplasm] <=> 0.65 ATP [cytoplasm] + 0.1 H+ [mitochondrion] + 0.35 aATP [cytoplasm] + AMP [mitochondrion]

121. ATP_pc
   0.1 aATP [plastid] + 0.35 H+ [cytoplasm] + 0.9 ATP [plastid] <=> 0.35 aATP [cytoplasm] + 0.65 ATP [cytoplasm] + 0.1 H+ [plastid]

122. PROTONATP_rev_vc
   1.45 H+ [cytoplasm] + H2O [cytoplasm] + 0.35 aATP [cytoplasm] + 0.65 ATP [cytoplasm] => 2 H+ [vacuole] + 0.5 ADP [cytoplasm] + 0.3 aPi [cytoplasm] + 0.7 Pi [cytoplasm] + 0.5 aADP [cytoplasm]

123. Pi_PROTON_mc
   H+ [mitochondrion] + Pi [mitochondrion] <=> 0.7 H+ [cytoplasm] + 0.3 aPi [cytoplasm] + 0.7 Pi [cytoplasm]

124. X5P_Pi_pc
   0.3 aPi [cytoplasm] + XYLULOSE-5-PHOSPHATE [plastid] + 0.7 Pi [cytoplasm] <=> XYLULOSE-5-PHOSPHATE [cytoplasm] + 0.3 H+ [cytoplasm] + Pi [plastid]

125. RXN0-5184:Phosphorylase (RXN0_5184_c), EC 2.4.1.1
   Heteroglycans + 0.3 aPi + 0.7 Pi <=> 0.3 H+ + GLC-1-P  (cytoplasm)

126. PEP_Pi_pc
   PHOSPHO-ENOL-PYRUVATE [plastid] + 0.3 aPi [cytoplasm] + 0.7 Pi [cytoplasm] <=> 0.3 H+ [cytoplasm] + Pi [plastid] + PHOSPHO-ENOL-PYRUVATE [cytoplasm]

127. G6P_Pi_pc
   0.3 aPi [cytoplasm] + 0.7 Pi [cytoplasm] + GLC-6-P [plastid] <=> GLC-6-P [cytoplasm] + 0.3 H+ [cytoplasm] + Pi [plastid]

128. G6P_R5P_pc
   RIBULOSE-5P [cytoplasm] + GLC-6-P [plastid] <=> GLC-6-P [cytoplasm] + RIBULOSE-5P [plastid]

129. G6P_R5P_xc
   RIBULOSE-5P [cytoplasm] + GLC-6-P [peroxisome] <=> GLC-6-P [cytoplasm] + RIBULOSE-5P [peroxisome]

130. RXN-12486 (RXN_12486_c)
   0.3 aPi + 0.7 Pi + GDP-D-GLUCOSE => 0.5 aGDP + 0.8 H+ + 0.5 GDP + GLC-1-P  (cytoplasm)

131. FattyAcid_biomass
   0.65 ATP [cytoplasm] + 0.35 aATP [cytoplasm] + Palmitate [cytoplasm] + H2O [cytoplasm] => FattyAcid [biomass] + AMP [cytoplasm] + 0.65 PPi [cytoplasm] + 0.35 aPPI [cytoplasm]

132. INORGPYROPHOSPHAT-RXN:Inorganic pyrophosphatase (INORGPYROPHOSPHAT_RXN_c), EC 3.6.1.1
   0.65 PPi + H2O + 0.35 aPPI => 0.75 H+ + 0.6 aPi + 1.4 Pi  (cytoplasm)

133. PROTON_PPi_rev_vc
   H2O [cytoplasm] + 0.25 H+ [cytoplasm] + 0.35 aPPI [cytoplasm] + 0.65 PPi [cytoplasm] => H+ [vacuole] + 0.6 aPi [cytoplasm] + 1.4 Pi [cytoplasm]

134. HEXOKINASE-RXN MANNOSE c (HEXOKINASE_RXN_MANNOSE_c)
   0.35 aATP + MANNOSE + 0.65 ATP => MANNOSE-6P + 0.5 ADP + 0.85 H+ + 0.5 aADP  (cytoplasm)

135. MANNOSE-6-PHOSPHATE-6-REDUCTASE-RXN_c (MANNOSE_6_PHOSPHATE_6_REDUCTASE_RXN_c)
   MANNOSE-6P + NADPH + 3 H+ => NADP + MANNITOL_1P  (cytoplasm)

136. MANNITOL-1-PHOSPHATASE-RXN_c (MANNITOL_1_PHOSPHATASE_RXN_c)
   H2O + MANNITOL_1P => D-Mannitol + 1.7 H+ + 0.3 aPi + 0.7 Pi  (cytoplasm)

137. 1.1.1.255-RXN_c (1.1.1.255_RXN_c)
   NAD + D-Mannitol => NADH + H+ + MANNOSE  (cytoplasm)

138. DTMPKI-RXN:Thymidylate kinase (DTMPKI_RXN_c), EC 2.7.4.9
   0.65 ATP + 0.35 aATP + 0.66 H+ + dTMP => 0.49 dTDP + 0.5 ADP + 0.51 dTDP + 0.5 aADP  (cytoplasm)

139. DTDPKIN-RXN:NIL (DTDPKIN_RXN_c), EC 2.7.4.6
   0.49 dTDP + 0.65 ATP + 0.35 aATP + 0.15 H+ + 0.51 dTDP => 0.5 ADP + 0.49 dTTP + 0.5 aADP + 0.51 dTTP  (cytoplasm)

140. Protein_Processing_c
   0.1989 ATP + 0.306 H2O + 0.1071 aATP => 0.153 ADP + 0.1683 H+ + 0.0918 aPi + Protein processing cost + 0.2142 Pi + 0.153 aADP  (cytoplasm)

141. pTHR_biomass
   H2O [cytoplasm] + Protein polymerisation cost [cytoplasm] + Protein processing cost [cytoplasm] + Protein tranlocation cost [cytoplasm] + Charged THR tRNAs [cytoplasm] => THR_tRNAs [cytoplasm] + pTHR [biomass] + 2 H+ [cytoplasm]

142. Biomass_tx (Protein_biomass_tx)
   0.207132 pTYR + 0.145426 pILE + 0.226147 pGLU + 0.236522 pTHR + 0.167373 pHIS + 0.198098 pPHE + 0.232604 pALA + 0.33684 pSER + 0.00534007 pLEU + 0.341537 pLYS + 0.158572 pVAL + 0.142032 pMET + 0.144716 pASN + 0.132549 pGLN + 0.177173 pARG + 0.385554 pASP + 0.230941 pGLY => Protein_biomass  (biomass)

143. Biomass_root_tx
   4.57684 beta-D-Glucose [cytoplasm] + 0.00413586 L-PHOSPHATIDATE [plastid] + 0.131749 Protein_biomass [biomass] =>

144. pGLU_biomass
   H2O [cytoplasm] + Protein polymerisation cost [cytoplasm] + Protein processing cost [cytoplasm] + Protein tranlocation cost [cytoplasm] + Charged GLT tRNAs [cytoplasm] => 2 H+ [cytoplasm] + pGLU [biomass] + GLT_tRNAs [cytoplasm]

145. pILE_biomass
   Protein polymerisation cost [cytoplasm] + Protein processing cost [cytoplasm] + Protein tranlocation cost [cytoplasm] + Charged ILE tRNAs [cytoplasm] + H2O [cytoplasm] => pILE [biomass] + 2 H+ [cytoplasm] + ILE_tRNAs [cytoplasm]

146. pASP_biomass
   H2O [cytoplasm] + Protein tranlocation cost [cytoplasm] + Protein polymerisation cost [cytoplasm] + Protein processing cost [cytoplasm] + Charged ASP tRNAs [cytoplasm] => ASP_tRNAs [cytoplasm] + 2 H+ [cytoplasm] + pASP [biomass]

147. pMET_biomass
   Charged MET tRNAs [cytoplasm] + Protein polymerisation cost [cytoplasm] + H2O [cytoplasm] + Protein processing cost [cytoplasm] + Protein tranlocation cost [cytoplasm] => pMET [biomass] + 2 H+ [cytoplasm] + MET_tRNAs [cytoplasm]

148. pLYS_biomass
   Protein polymerisation cost [cytoplasm] + H2O [cytoplasm] + Protein processing cost [cytoplasm] + Protein tranlocation cost [cytoplasm] + Charged LYS tRNAs [cytoplasm] => pLYS [biomass] + LYS_tRNAs [cytoplasm] + 2 H+ [cytoplasm]

149. pARG_biomass
   H2O [cytoplasm] + Charged ARG tRNAs [cytoplasm] + Protein polymerisation cost [cytoplasm] + Protein processing cost [cytoplasm] + Protein tranlocation cost [cytoplasm] => 2 H+ [cytoplasm] + ARG_tRNAs [cytoplasm] + pARG [biomass]

150. pGLY_biomass
   H2O [cytoplasm] + Charged GLY tRNAs [cytoplasm] + Protein processing cost [cytoplasm] + Protein polymerisation cost [cytoplasm] + Protein tranlocation cost [cytoplasm] => 2 H+ [cytoplasm] + GLY_tRNAs [cytoplasm] + pGLY [biomass]

151. pSER_biomass
   Protein polymerisation cost [cytoplasm] + Protein tranlocation cost [cytoplasm] + Protein processing cost [cytoplasm] + Charged SER tRNAs [cytoplasm] + H2O [cytoplasm] => pSER [biomass] + SER_tRNAs [cytoplasm] + 2 H+ [cytoplasm]

152. pLEU_biomass
   Protein polymerisation cost [cytoplasm] + H2O [cytoplasm] + Charged LEU tRNAs [cytoplasm] + Protein processing cost [cytoplasm] + Protein tranlocation cost [cytoplasm] => pLEU [biomass] + 2 H+ [cytoplasm] + LEU_tRNAs [cytoplasm]

153. pTRP_biomass
   Protein polymerisation cost [cytoplasm] + H2O [cytoplasm] + Protein processing cost [cytoplasm] + Protein tranlocation cost [cytoplasm] + Charged TRP tRNAs [cytoplasm] => Charged TRP tRNAs [cytoplasm] + 2 H+ [cytoplasm] + pTRP [biomass]

154. pPHE_biomass
   Charged PHE tRNAs [cytoplasm] + H2O [cytoplasm] + Protein polymerisation cost [cytoplasm] + Protein processing cost [cytoplasm] + Protein tranlocation cost [cytoplasm] => 2 H+ [cytoplasm] + pPHE [biomass] + PHE_tRNAs [cytoplasm]

155. pVAL_biomass
   Protein polymerisation cost [cytoplasm] + Charged VAL tRNAs [cytoplasm] + Protein processing cost [cytoplasm] + H2O [cytoplasm] + Protein tranlocation cost [cytoplasm] => 2 H+ [cytoplasm] + pVAL [biomass] + VAL_tRNAs [cytoplasm]

156. pALA_biomass
   Protein processing cost [cytoplasm] + H2O [cytoplasm] + Protein tranlocation cost [cytoplasm] + Protein polymerisation cost [cytoplasm] + Charged ALA tRNAs [cytoplasm] => ALA_tRNAs [cytoplasm] + pALA [biomass] + 2 H+ [cytoplasm]

157. pTYR_biomass
   Protein polymerisation cost [cytoplasm] + Protein tranlocation cost [cytoplasm] + Protein processing cost [cytoplasm] + Charged TYR tRNAs [cytoplasm] + H2O [cytoplasm] => pTYR [biomass] + TYR_tRNAs [cytoplasm] + 2 H+ [cytoplasm]

158. pPRO_biomass
   Protein polymerisation cost [cytoplasm] + H2O [cytoplasm] + Protein processing cost [cytoplasm] + Protein tranlocation cost [cytoplasm] + Charged PRO tRNAs [cytoplasm] => 2 H+ [cytoplasm] + pPRO [biomass] + Charged PRO tRNAs [cytoplasm]

159. pASN_biomass
   Protein polymerisation cost [cytoplasm] + Charged ASN tRNAs [cytoplasm] + Protein processing cost [cytoplasm] + Protein tranlocation cost [cytoplasm] + H2O [cytoplasm] => ASN_tRNAs [cytoplasm] + 2 H+ [cytoplasm] + pASN [biomass]

160. pGLN_biomass
   Protein polymerisation cost [cytoplasm] + H2O [cytoplasm] + Protein processing cost [cytoplasm] + Charged GLN tRNAs [cytoplasm] + Protein tranlocation cost [cytoplasm] => pGLN [biomass] + 2 H+ [cytoplasm] + GLN_tRNAs [cytoplasm]

161. pHIS_biomass
   H2O [cytoplasm] + Charged HIS tRNAs [cytoplasm] + Protein polymerisation cost [cytoplasm] + Protein processing cost [cytoplasm] + Protein tranlocation cost [cytoplasm] => pHIS [biomass] + 2 H+ [cytoplasm] + HIS_tRNAs [cytoplasm]

162. pCYS_biomass
   H2O [cytoplasm] + Protein polymerisation cost [cytoplasm] + Protein processing cost [cytoplasm] + Protein tranlocation cost [cytoplasm] + Charged CYS tRNAs [cytoplasm] => Charged CYS tRNAs [cytoplasm] + 2 H+ [cytoplasm] + pCYS [biomass]

163. PROTON_ATPase_c
   H2O [cytoplasm] + 0.35 aATP [cytoplasm] + 0.45 H+ [cytoplasm] + 0.65 ATP [cytoplasm] => 0.3 aPi [cytoplasm] + 0.5 ADP [cytoplasm] + 0.5 aADP [cytoplasm] + H+ [extracellular] + 0.7 Pi [cytoplasm]

164. AMP_ATP_xc
   0.35 aATP [cytoplasm] + 0.65 ATP [cytoplasm] + AMP [peroxisome] + 0.35 H+ [peroxisome] <=> AMP [cytoplasm] + 0.35 H+ [cytoplasm] + 0.65 ATP [peroxisome] + 0.35 aATP [peroxisome]

165. Phytenate Alpha-Beta-Oxidation (A_B_oxidation_x)
   NADPH + 7 OXYGEN-MOLECULE + 2-KETOGLUTARATE + 8 NAD + CPD-14927 + 0.7 aATP + 8 H2O + 7 CO-A + 1.3 ATP => 1.3 PPi + 0.7 aPPI + 6 HYDROGEN-PEROXIDE + ISOBUTYRYL-COA + 8 H+ + 2 CARBON-DIOXIDE + 3 ACETYL-COA + 2 AMP + 3 PROPIONYL-COA + 8 NADH + NADP + Succinate  (peroxisome)

166. PROPIONYL-COA_xc (PROPIONYL_COA_xc)
   PROPIONYL-COA [peroxisome] + CO-A [cytoplasm] <=> PROPIONYL-COA [cytoplasm] + CO-A [peroxisome]

167. Beta-Oxidation (Beta_Oxidation_Stearate_x)
   8 H2O + 0.35 aATP + 8 NAD + STEARIC-ACID + 9 CO-A + 8 OXYGEN-MOLECULE + 0.65 ATP => 9 ACETYL-COA + 8 H+ + 0.35 aPPI + 8 HYDROGEN-PEROXIDE + 8 NADH + AMP + 0.65 PPi  (peroxisome)

168. Beta-Oxidation (Beta_Oxidation_OLEATE_CPD_x)
   8 H2O + 8 NAD + 9 CO-A + 7 OXYGEN-MOLECULE + 0.35 aATP + 0.65 ATP + OLEATE-CPD => 0.65 PPi + 7 HYDROGEN-PEROXIDE + AMP + 0.35 aPPI + 9 ACETYL-COA + 8 NADH + 8 H+  (peroxisome)

169. Beta-Oxidation (Beta_Oxidation_Octadecadienoate_x)
   8 H2O + 9 CO-A + Octadecadienoate + 6 OXYGEN-MOLECULE + 8 NAD + 0.65 ATP + 0.35 aATP => 0.65 PPi + 6 HYDROGEN-PEROXIDE + 9 ACETYL-COA + 0.35 aPPI + 8 NADH + AMP + 8 H+  (peroxisome)

170. Beta-Oxidation (Beta_Oxidation_LINOLENIC_ACID_x)
   8 H2O + 9 CO-A + 8 NAD + 0.65 ATP + LINOLENIC_ACID + 0.35 aATP + 5 OXYGEN-MOLECULE => 0.65 PPi + 8 NADH + 0.35 aPPI + 5 HYDROGEN-PEROXIDE + 9 ACETYL-COA + AMP + 8 H+  (peroxisome)

171. Beta-Oxidation (Beta_Oxidation_Arachidicacid_x)
   9 H2O + 10 CO-A + 9 NAD + 0.35 aATP + 9 OXYGEN-MOLECULE + 0.65 ATP + ARACHIDIC_ACID => 10 ACETYL-COA + 9 H+ + 9 HYDROGEN-PEROXIDE + 9 NADH + 0.35 aPPI + AMP + 0.65 PPi  (peroxisome)

172. Beta-Oxidation (Beta_Oxidation_CPD_16709_x)
   9 H2O + 0.35 aATP + 9 NAD + 0.65 ATP + CPD-16709 + 10 CO-A + 8 OXYGEN-MOLECULE => 0.65 PPi + AMP + 9 H+ + 0.35 aPPI + 8 HYDROGEN-PEROXIDE + 10 ACETYL-COA + 9 NADH  (peroxisome)

173. Beta-Oxidation (Beta_Oxidation_DOCOSANOATE_x)
   10 H2O + 11 CO-A + 0.35 aATP + 10 NAD + DOCOSANOATE + 0.65 ATP + 10 OXYGEN-MOLECULE => 0.65 PPi + 10 HYDROGEN-PEROXIDE + 0.35 aPPI + 11 ACETYL-COA + 10 NADH + 10 H+ + AMP  (peroxisome)

174. Beta-Oxidation (Beta_Oxidation_CPD_9245_x)
   7 H2O + 7 NAD + CPD-9245 + 8 CO-A + 0.35 aATP + 6 OXYGEN-MOLECULE + 0.65 ATP => 0.65 PPi + 7 NADH + 0.35 aPPI + 6 HYDROGEN-PEROXIDE + 8 ACETYL-COA + AMP + 7 H+  (peroxisome)

175. Beta-Oxidation (Beta_Oxidation_CPD_17412_x)
   7 H2O + 7 NAD + 8 CO-A + 5 OXYGEN-MOLECULE + 0.65 ATP + CPD-17412 + 0.35 aATP => 0.65 PPi + 5 HYDROGEN-PEROXIDE + AMP + 0.35 aPPI + 8 ACETYL-COA + 7 NADH + 7 H+  (peroxisome)

176. Beta-Oxidation (Beta_Oxidation_CPD_17291_x)
   7 H2O + 8 CO-A + 7 NAD + CPD-17291 + 4 OXYGEN-MOLECULE + 0.35 aATP + 0.65 ATP => 0.35 aPPI + AMP + 4 HYDROGEN-PEROXIDE + 7 NADH + 8 ACETYL-COA + 7 H+ + 0.65 PPi  (peroxisome)

177. COA_xc
   CO-A [peroxisome] <=> CO-A [cytoplasm]

178. HYPO IPP biosynthesis (IPP_biosynthesis_c)
   1.05 aATP + 1.26 H+ + 1.95 ATP + 2 NADPH + 3 ACETYL-COA + H2O => CARBON-DIOXIDE + 0.3 aPi + 0.51 DELTA3-ISOPENTENYL-PP + 0.49 DELTA3-ISOPENTENYL-PP + 3 CO-A + 1.5 ADP + 1.5 aADP + 2 NADP + 0.7 Pi  (cytoplasm)

179. ATPase_tx
   0.65 ATP + 0.35 aATP + H2O => 0.5 ADP + 0.3 aPi + 0.55 H+ + 0.5 aADP + 0.7 Pi  (cytoplasm)

180. Protein_Translocation_c
   0.50575 aATP + 1.445 H2O + 0.93925 ATP => 0.7225 ADP + 0.4335 aPi + 1.0115 Pi + 0.79475 H+ + Protein tranlocation cost + 0.7225 aADP  (cytoplasm)

181. Plastidial_ATP_Synthase_p
   3 Pi [plastid] + 14 H+ [thylakoid] + 0.6 aADP [plastid] + 2.4 ADP [plastid] => 0.3 aATP [plastid] + 11.3 H+ [plastid] + 3 H2O [plastid] + 2.7 ATP [plastid]

182. RXN-11832 (RXN_11832_p)
   0.1 aATP [plastid] + 0.31 H+ [cytoplasm] + 0.9 ATP [plastid] + CMP [plastid] => 0.2 aADP [plastid] + 0.8 ADP [plastid] + 0.79 CDP [plastid] + 0.21 CDP [plastid]

183. CDPREDUCT-RXN:NIL (CDPREDUCT_RXN_p), EC 1.17.4.1
   0.21 CDP + Reduced thioredoxin + 0.79 CDP => Oxidized thioredoxin + 0.79 dCDP + 0.21 dCDP + H2O  (plastid)

184. DCDPKIN-RXN:NIL (DCDPKIN_RXN_p), EC 2.7.4.6
   0.1 aATP + 0.79 dCDP + 0.21 dCDP + 0.9 ATP + 0.1 H+ => 0.21 dCTP + 0.79 dCTP + 0.8 ADP + 0.2 aADP  (plastid)

185. HYPO HMBPP synthesis (HMBPP_synthesis_p)
   0.21 CTP + 0.79 CTP + Glyceraldehyde3-phosphate + 0.9 ATP + Pyruvate + NADPH + 2.65 H+ + 0.1 aATP + 2 Reduced_ferredoxins => NADP + CMP + H2O + 0.45 bPPI + 0.21 HYDROXY-METHYL-BUTENYL-DIP + 0.2 aADP + 2 Oxidized_ferredoxins + CARBON-DIOXIDE + 0.79 HYDROXY-METHYL-BUTENYL-DIP + 0.8 ADP + 0.55 PPi  (plastid)

186. RXN-12002 (RXN_12002_p)
   0.9 ATP + 0.1 aATP + 0.29 H+ + UMP => 0.19 aUDP + 0.81 UDP + 0.2 aADP + 0.8 ADP  (plastid)

187. UDPREDUCT-RXN:NIL (UDPREDUCT_RXN_p), EC 1.17.4.1
   0.19 aUDP + Reduced thioredoxin + 0.81 UDP => Oxidized thioredoxin + H2O + 0.81 dUDP + 0.19 dUDP  (plastid)

188. DUDPKIN-RXN:NIL (DUDPKIN_RXN_p), EC 2.7.4.6
   0.19 dUDP + 0.1 aATP + 0.81 dUDP + 0.9 ATP + 0.1 H+ => 0.81 dUTP + 0.2 aADP + 0.19 dUTP + 0.8 ADP  (plastid)